Cell wall biosynthesis in Bacillus cereus VD142
Subsystem of AGORA2 Bacillus cereus VD142, a genome-scale metabolic model of Bacillus cereus VD142, version 2.01. It holds 85 reactions and 70 genes.

reaction | equation | compartment | EC | gene rule | PMID
dTDP-4-amino-4,6-dideoxy-D-glucose ammonia-lyase(dTDP-3-oxo-4,6-dideoxy-D-glucose-forming) | dTDP-4-amino-4,6-dideoxy-D-galactose <-> dTDP-3-oxo-4,6-dideoxy-D-glucose + Ammonium | cytosol | - | WP_002087315.1 or WP_001225455.1 or IC3_RS00840 | -
R07384 | CMP + 2 H+ + Plasmenylethanolamine <-> 1-Alkenyl-2-acylglycerol + CDP-ethanolamine(1-) | cytosol | - | WP_002014738.1 or IC3_RS12000 | -
Plasmenylethanolamine ethanolamine phosphohydrolase | H2O + Plasmenylethanolamine <-> 1-Alkenyl-2-acylglycerol + O-phosphonatoethanaminium(1-) | cytosol | - | WP_002090920.1 | -
CDP-glycerol polyglycerophosphate glycerophosphotransferase | N-Acetyl-beta-D-mannosaminyl-1,4-N-acetyl-D- glucosaminyldiphosphoundecaprenol + 45 CDPglycerol <-> 45 CMP + 45 H+ + Prenol-45n teichoic acid | cytosol | - | IC3_RS20815 and IC3_RS10565 | -
D-alanine-polyphosphoribitol ligase | 45 D-alanine + 45 ATP + Prenol-45n teichoic acid -> 45 AMP + 45 H2O + 45 Diphosphate + Prenol-45n teichoic acid-alanine substituted | cytosol | - | (IC3_RS02940 or IC3_RS18445) and IC3_RS02955 and IC3_RS02950 and (WP_002011622.1 or IC3_RS23475 or WP_002090067.1 or IC3_RS02945) | -
Teichoic acid D-alanine substituted export | Peptidoglycan polymer (n-1 subunits) + Prenol-45n teichoic acid-alanine substituted <-> glycerol teichoic acid (n=45), linked, D-ala substituted + Undecaprenyl phosphate | cytosol | - | IC3_RS20835 and IC3_RS20830 | -
UDP-N-acetylglucosamine:undecaprenylphosphate N-acetylglucosamine -1-phosphate transferase | UDP-N-acetyl-alpha-D-glucosamine(2-) + Undecaprenyl phosphate -> UMP + Undecaprenyl diphospho N-acetyl-glucosamine | cytosol | 2.7.8.33 | IC3_RS21160 | -
Minor teichoic acid synthesis (n=30) | H2O + 30 UDP-N-acetyl-D-galactosamine(2-) + 30 UDPglucose <-> minor teichoic acid (acetylgalactosamine glucose phosphate, n=30) + 30 UDP + 30 UMP | cytosol | - | - | -
phospho-N-acetylmuramoyl-pentapeptide-transferase (gamma-glutamate) | UDP-N-acetylmuramoyl-L-alanyl-gamma-D-glutamyl-L-lysyl-D-alanyl-D-alanine + Undecaprenyl phosphate -> Undecaprenyl-diphospho-N-acetylmuramoyl-L-alanyl-gamma-D-glutamyl-L-lysyl-D-alanyl-D-alanine + UMP | cytosol | 2.7.8.13 | IC3_RS12000 or WP_002014738.1 | -
UDP-N-acetylglucosamine-N-acetylmuramyl-(pentapeptide)pyrophosphoryl-undecaprenol N-acetylglucosamine transferase | Undecaprenyl-diphospho-N-acetylmuramoyl-L-alanyl-gamma-D-glutamyl-L-lysyl-D-alanyl-D-alanine + UDP-N-acetyl-alpha-D-glucosamine(2-) -> H+ + Undecaprenyl-diphospho-N-acetylmuramoyl-(N-acetylglucosamine)-L-alanyl-gamma-D-glutamyl-L-lysyl-D-alanyl-D-alanine + UDP | cytosol | 2.4.1.227 | WP_002088634.1 or IC3_RS11985 or WP_002088269.1 or IC3_RS10885 or IC3_RS13715 or WP_002088003.1 | -
glutamine synthetase (uaaGgla) | ATP + Ammonium + Undecaprenyl-diphospho-N-acetylmuramoyl-(N-acetylglucosamine)-L-alanyl-gamma-D-glutamyl-L-lysyl-D-alanyl-D-alanine -> ADP + H+ + phosphate + Undecaprenyl-diphospho-N-acetylmuramoyl-(N-acetylglucosamine)-L-alanyl-D-isoglutaminyl-L-lysyl-D-alanyl-D-alanine | cytosol | 6.3.1.2 | IC3_RS10630 | -
phospho-N-acetylmuramoyl-pentapeptide-transferase (meso-2,6-diaminopimelate) | Undecaprenyl phosphate + UDP-N-acetylmuramoyl-L-alanyl-D-glutamyl-meso-2,6-diaminopimeloyl-D-alanyl-D-alanine -> Undecaprenyl-diphospho-N-acetylmuramoyl-L-alanyl-D-glutamyl-meso-2,6-diaminopimeloyl-D-alanyl-D-alanine + UMP | cytosol | 2.7.8.13 | IC3_RS12000 or WP_002014738.1 | -
UDP-N-acetylglucosamine-N-acetylmuramyl-(pentapeptide)pyrophosphoryl-undecaprenol N-acetylglucosamine transferase | UDP-N-acetyl-alpha-D-glucosamine(2-) + Undecaprenyl-diphospho-N-acetylmuramoyl-L-alanyl-D-glutamyl-meso-2,6-diaminopimeloyl-D-alanyl-D-alanine -> H+ + Undecaprenyl-diphospho-N-acetylmuramoyl-(N-acetylglucosamine)-L-ala-D-glu-meso-2,6-diaminopimeloyl-D-ala-D-ala + UDP | cytosol | 2.4.1.227 | WP_002088003.1 or IC3_RS13715 or IC3_RS10885 or WP_002088269.1 or IC3_RS11985 or WP_002088634.1 | -
glutamine synthetase (uaagmda) | ATP + Ammonium + Undecaprenyl-diphospho-N-acetylmuramoyl-(N-acetylglucosamine)-L-ala-D-glu-meso-2,6-diaminopimeloyl-D-ala-D-ala -> ADP + H+ + phosphate + Undecaprenyl-diphospho-N-acetylmuramoyl-(N-acetylglucosamine)-L-alanyl-D-glutaminyl-meso-2,6-diaminopimeloyl-D-alanyl-D-alanine | cytosol | 6.3.1.2 | IC3_RS10630 | -
Peptidoglycan subunit synthesis | Peptidoglycan polymer (n-1 subunits) + H+ + Undecaprenyl-diphospho-N-acetylmuramoyl-(N-acetylglucosamine)-L-ala-D-glu-meso-2,6-diaminopimeloyl-D-ala-D-ala -> Peptidoglycan polymer (n subunits) + CO2 + Undecaprenyl diphosphate | cytosol | - | IC3_RS03820 or IC3_RS23065 or IC3_RS01465 or IC3_RS20330 or IC3_RS07110 or IC3_RS03345 | -
undecaprenyl-diphosphatase | H2O + Undecaprenyl diphosphate -> H+ + phosphate + Undecaprenyl phosphate | cytosol | 3.6.1.27 | WP_033708599.1 or IC3_RS28665 or WP_002086752.1 or IC3_RS25230 or WP_002091686.1 or WP_002085252.1 or IC3_RS03010 or IC3_RS19475 | -
Teichoic acid glucose substituted export | Peptidoglycan polymer (n-1 subunits) + Prenol-45n teichoic acid-glucose substituted <-> glycerol teichoic acid (n=45), linked, glucose substituted + Undecaprenyl phosphate | cytosol | - | IC3_RS20830 and IC3_RS20835 | -
Teichoic acid unsubstituted export | Peptidoglycan polymer (n-1 subunits) + Prenol-45n teichoic acid <-> glycerol teichoic acid (n=45), linked, unsubstituted + Undecaprenyl phosphate | cytosol | - | IC3_RS20835 and IC3_RS20830 | -
Polyglycerol-phosphate alpha-glucosyltransferase | Prenol-45n teichoic acid + 45 UDPglucose <-> 45 H+ + Prenol-45n teichoic acid-glucose substituted + 45 UDP | cytosol | - | IC3_RS20100 | -
Ethanolamine ammonia-lyase | Ethanolamine -> Acetaldehyde + Ammonium | cytosol | 4.3.1.7 | IC3_RS26020 or WP_002091361.1 | -
glucosamine-1-phosphate N-acetyltransferase | Acetyl-CoA + D-Glucosamine 1-phosphate -> N-Acetyl-D-glucosamine 1-phosphate + CoA + H+ | cytosol | 2.3.1.157 | 718224.3.5967_5_4.peg | -
glutamine synthetase (uaaAgld) | ATP + Ammonium + Undecaprenyl-diphospho-N-acetylmuramoyl-(N-acetylglucosamine)-L-alanyl-D-glutamyl-L-lysyl-D-alanyl-D-alanine -> ADP + H+ + phosphate + Undecaprenyl-diphospho-N-acetylmuramoyl-(N-acetylglucosamine)-L-alanyl-D-glutaminyl-L-lysyl-D-alanyl-D-alanine | cytosol | 6.3.1.2 | IC3_RS10630 | -
Hexadecanoyl(palmitoyl)-glycerol-3-phosphate O-acyltransferase | Glycerol 3-phosphate + fa6coa,Iso-C16:0 CoA Isohexadecanoyl-CoA <-> 1-hexadecanoyl-sn-glycerol 3-phosphate + CoA | cytosol | - | (WP_002014306.1 or WP_002085555.1) or (IC3_RS10000 and IC3_RS11690) | -
isoheptadecanoyl-UDP-glucosyltransferase (monoglucosyl) | 1,2-Diisoheptadecanoyl-sn-glycerol + UDPglucose <-> H+ + Monoglucosyl-1,2 diisoheptadecanoylglycerol + UDP | cytosol | - | IC3_RS26820 | -
isoheptadecanoyl-UDP-glucosyltransferase (diglucosyl) | Monoglucosyl-1,2 diisoheptadecanoylglycerol + UDPglucose <-> Diglucosyl-1,2 diisoheptadecanoylglycerol + H+ + UDP | cytosol | - | IC3_RS26820 | -
isoheptadecanoyl-lipoteichoic acid synthesis (n=24), linked, unsubstituted | 24 CDPglycerol + Diglucosyl-1,2 diisoheptadecanoylglycerol <-> 24 CMP + 24 H+ + Isoheptadecanoyllipoteichoic acid (n=24), linked, unsubstituted | cytosol | 2.7.8.12 | IC3_RS20815 | -
Isoheptadecanoyl-lipoteichoic acid synthesis n=24 linked glucose substituted | Isoheptadecanoyllipoteichoic acid (n=24), linked, unsubstituted + 24 UDPglucose <-> 24 H+ + Isoheptadecanoyllipoteichoic acid (n=24), linked, glucose substituted + 24 UDP | cytosol | - | IC3_RS20100 | -
Isoheptadecanoyl-lipoteichoic acid synthesis n=24 unlinked D-alanine substituted | 24 D-alanine + 24 ATP + Isoheptadecanoyllipoteichoic acid (n=24), linked, unsubstituted -> 24 AMP + 24 H2O + Isoheptadecanoyllipoteichoic acid (n=24), linked, D-alanine substituted + 24 Diphosphate | cytosol | - | IC3_RS02940 or IC3_RS18445 | -
isoheptadecanoyl-lipoteichoic acid synthesis (n=24), linked, N-acetylglucosamine substituted | Isoheptadecanoyllipoteichoic acid (n=24), linked, unsubstituted + 24 UDP-N-acetyl-alpha-D-glucosamine(2-) <-> 24 H+ + Isoheptadecanoyllipoteichoic acid (n=24), linked, N-acetyl-D-glucosamine + 24 UDP | cytosol | 2.7.8.- | IC3_RS21160 | -
isopentadecanoyl-UDP-glucosyltransferase (monoglucosyl) | 1,2-Diisopentadecanoyl-sn-glycerol + UDPglucose <-> H+ + Monoglucosyl-1,2 diisopentadecanoylglycerol + UDP | cytosol | - | IC3_RS26820 | -
isopentadecanoyl-UDP-glucosyltransferase (diglucosyl) | Monoglucosyl-1,2 diisopentadecanoylglycerol + UDPglucose <-> Diglucosyl-1,2 diisopentadecanoylglycerol + H+ + UDP | cytosol | - | IC3_RS26820 | -
isopentadecanoyl-lipoteichoic acid synthesis (n=24), linked, unsubstituted | 24 CDPglycerol + Diglucosyl-1,2 diisopentadecanoylglycerol <-> 24 CMP + 24 H+ + Isopentadecanoyllipoteichoic acid (n=24), linked, unsubstituted | cytosol | 2.7.8.12 | IC3_RS20815 | -
Isopentadecanoyl-lipoteichoic acid synthesis n=24 linked glucose substituted | Isopentadecanoyllipoteichoic acid (n=24), linked, unsubstituted + 24 UDPglucose <-> 24 H+ + Isopentadecanoyllipoteichoic acid (n=24), linked, glucose substituted + 24 UDP | cytosol | - | IC3_RS20100 | -
Isopentadecanoyl-lipoteichoic acid synthesis n=24 unlinked D-alanine substituted | 24 D-alanine + 24 ATP + Isopentadecanoyllipoteichoic acid (n=24), linked, unsubstituted -> 24 AMP + 24 H2O + Isopentadecanoyllipoteichoic acid (n=24), linked, D-alanine substituted + 24 Diphosphate | cytosol | - | IC3_RS18445 or IC3_RS02940 | -
isopentadecanoyl-lipoteichoic acid synthesis (n=24), linked, N-acetylglucosamine substituted | Isopentadecanoyllipoteichoic acid (n=24), linked, unsubstituted + 24 UDP-N-acetyl-alpha-D-glucosamine(2-) <-> 24 H+ + Isopentadecanoyllipoteichoic acid (n=24), linked, N-acetyl-D-glucosamine + 24 UDP | cytosol | 2.7.8.- | IC3_RS21160 | -
isotetradecanoyl-UDP-glucosyltransferase (monoglucosyl) | 1,2-Diisotetradecanoyl-sn-glycerol + UDPglucose <-> H+ + Monoglucosyl-1,2 diisotetradecanoylglycerol + UDP | cytosol | - | IC3_RS26820 | -
isotetradecanoyl-UDP-glucosyltransferase (diglucosyl) | Monoglucosyl-1,2 diisotetradecanoylglycerol + UDPglucose <-> Diglucosyl-1,2 diisotetradecanoylglycerol + H+ + UDP | cytosol | - | IC3_RS26820 | -
isotetradecanoyl-lipoteichoic acid synthesis (n=24), linked, unsubstituted | 24 CDPglycerol + Diglucosyl-1,2 diisotetradecanoylglycerol <-> 24 CMP + 24 H+ + Isotetradecanoyllipoteichoic acid (n=24), linked, unsubstituted | cytosol | 2.7.8.12 | IC3_RS20815 | -
Isotetradecanoyl-lipoteichoic acid synthesis n=24 linked glucose substituted | Isotetradecanoyllipoteichoic acid (n=24), linked, unsubstituted + 24 UDPglucose <-> 24 H+ + Isotetradecanoyllipoteichoic acid (n=24), linked, glucose substituted + 24 UDP | cytosol | - | IC3_RS20100 | -
Isotetradecanoyl-lipoteichoic acid synthesis n=24 unlinked D-alanine substituted | 24 D-alanine + 24 ATP + Isotetradecanoyllipoteichoic acid (n=24), linked, unsubstituted -> 24 AMP + 24 H2O + Isotetradecanoyllipoteichoic acid (n=24), linked, D-alanine substituted + 24 Diphosphate | cytosol | - | IC3_RS18445 or IC3_RS02940 | -
isotetradecanoyl-lipoteichoic acid synthesis (n=24), linked, N-acetylglucosamine substituted | Isotetradecanoyllipoteichoic acid (n=24), linked, unsubstituted + 24 UDP-N-acetyl-alpha-D-glucosamine(2-) <-> 24 H+ + Isotetradecanoyllipoteichoic acid (n=24), linked, N-acetyl-D-glucosamine + 24 UDP | cytosol | 2.7.8.- | IC3_RS21160 | -
isohexadecanoyl-UDP-glucosyltransferase (monoglucosyl) | 1,2-Diisohexadecanoyl-sn-glycerol + UDPglucose <-> H+ + Monoglucosyl-1,2 diisohexadecanoylglycerol + UDP | cytosol | - | IC3_RS26820 | -
isohexadecanoyl-UDP-glucosyltransferase (diglucosyl) | Monoglucosyl-1,2 diisohexadecanoylglycerol + UDPglucose <-> Diglucosyl-1,2 diisohexadecanoylglycerol + H+ + UDP | cytosol | - | IC3_RS26820 | -
isohexadecanoyl-lipoteichoic acid synthesis (n=24), linked, unsubstituted | 24 CDPglycerol + Diglucosyl-1,2 diisohexadecanoylglycerol <-> 24 CMP + 24 H+ + Isohexadecanoyllipoteichoic acid (n=24), linked, unsubstituted | cytosol | 2.7.8.12 | IC3_RS20815 | -
Isohexadecanoyl-lipoteichoic acid synthesis n=24 linked glucose substituted | Isohexadecanoyllipoteichoic acid (n=24), linked, unsubstituted + 24 UDPglucose <-> 24 H+ + Isohexadecanoyllipoteichoic acid (n=24), linked, glucose substituted + 24 UDP | cytosol | - | IC3_RS20100 | -
Isohexadecanoyl-lipoteichoic acid synthesis n=24 unlinked D-alanine substituted | 24 D-alanine + 24 ATP + Isohexadecanoyllipoteichoic acid (n=24), linked, unsubstituted -> 24 AMP + 24 H2O + Isohexadecanoyllipoteichoic acid (n=24), linked, D-alanine substituted + 24 Diphosphate | cytosol | - | IC3_RS18445 or IC3_RS02940 | -
isohexadecanoyl-lipoteichoic acid synthesis (n=24), linked, N-acetylglucosamine substituted | Isohexadecanoyllipoteichoic acid (n=24), linked, unsubstituted + 24 UDP-N-acetyl-alpha-D-glucosamine(2-) <-> 24 H+ + Isohexadecanoyllipoteichoic acid (n=24), linked, N-acetyl-D-glucosamine + 24 UDP | cytosol | 2.7.8.- | IC3_RS21160 | -
Myristoyl-UDP-glucosyltransferase monoglucosyl | 1,2-Diacyl-sn-glycerol (ditetradecanoyl, n-C14:0) + UDPglucose <-> H+ + Monoglucosyl-1,2 dimyristoylglycerol + UDP | cytosol | - | IC3_RS26820 | -
Myristoyl-UDP-glucosyltransferase diglucosyl | Monoglucosyl-1,2 dimyristoylglycerol + UDPglucose <-> Diglucosyl-1,2 dimyristoylglycerol + H+ + UDP | cytosol | - | IC3_RS26820 | -
myristoyl-lipoteichoic acid synthesis (n=24), linked, unsubstituted | 24 CDPglycerol + Diglucosyl-1,2 dimyristoylglycerol <-> 24 CMP + 24 H+ + Myristoyllipoteichoic acid (n=24), linked, unsubstituted | cytosol | 2.7.8.12 | IC3_RS20815 | -
Myristoyl-lipoteichoic acid synthesis n=24 linked glucose substituted | Myristoyllipoteichoic acid (n=24), linked, unsubstituted + 24 UDPglucose <-> 24 H+ + Myristoyllipoteichoic acid (n=24), linked, glucose substituted + 24 UDP | cytosol | - | IC3_RS20100 | -
Myristoyl-lipoteichoic acid synthesis n=24 unlinked D-alanine substituted | 24 D-alanine + 24 ATP + Myristoyllipoteichoic acid (n=24), linked, unsubstituted -> 24 AMP + 24 H2O + Myristoyllipoteichoic acid (n=24), linked, D-alanine substituted + 24 Diphosphate | cytosol | - | IC3_RS02940 or IC3_RS18445 | -
myristoyl-lipoteichoic acid synthesis (n=24), linked, N-acetylglucosamine substituted | Myristoyllipoteichoic acid (n=24), linked, unsubstituted + 24 UDP-N-acetyl-alpha-D-glucosamine(2-) <-> 24 H+ + Myristoyllipoteichoic acid (n=24), linked, N-acetyl-D-glucosamine + 24 UDP | cytosol | 2.7.8.- | IC3_RS21160 | -
phosphoglucosamine mutase | D-Glucosamine 1-phosphate <-> D-Glucosamine 6-phosphate | cytosol | 5.4.2.10 | 718224.3.5765_3.peg | -
Palmitoyl-UDP-glucosyltransferase monoglucosyl | 1,2-Diacyl-sn-glycerol (dihexadecanoyl, n-C16:0) + UDPglucose <-> H+ + Monoglucosyl-1,2 dipalmitoylglycerol + UDP | cytosol | - | IC3_RS26820 | -
Palmitoyl-UDP-glucosyltransferase diglucosyl | Monoglucosyl-1,2 dipalmitoylglycerol + UDPglucose <-> Diglucosyl-1,2 dipalmitoylglycerol + H+ + UDP | cytosol | - | IC3_RS26820 | -
palmitoyl-lipoteichoic acid synthesis (n=24), linked, unsubstituted | 24 CDPglycerol + Diglucosyl-1,2 dipalmitoylglycerol <-> 24 CMP + 24 H+ + Palmitoyllipoteichoic acid (n=24), linked, unsubstituted | cytosol | 2.7.8.12 | IC3_RS20815 | -
Palmitoyl-lipoteichoic acid synthesis n=24 linked glucose substituted | Palmitoyllipoteichoic acid (n=24), linked, unsubstituted + 24 UDPglucose <-> 24 H+ + Palmitoyllipoteichoic acid (n=24), linked, glucose substituted + 24 UDP | cytosol | - | IC3_RS20100 | -
Palmitoyl-lipoteichoic acid synthesis n=24 unlinked D-alanine substituted | 24 D-alanine + 24 ATP + Palmitoyllipoteichoic acid (n=24), linked, unsubstituted -> 24 AMP + 24 H2O + Palmitoyllipoteichoic acid (n=24), linked, D-alanine substituted + 24 Diphosphate | cytosol | - | IC3_RS02940 or IC3_RS18445 | -
palmitoyl-lipoteichoic acid synthesis (n=24), linked, N-acetylglucosamine substituted | Palmitoyllipoteichoic acid (n=24), linked, unsubstituted + 24 UDP-N-acetyl-alpha-D-glucosamine(2-) <-> 24 H+ + Palmitoyllipoteichoic acid (n=24), linked, N-acetyl-D-glucosamine + 24 UDP | cytosol | 2.7.8.- | IC3_RS21160 | -
Stearoyl-glycerol-3-phosphate O-acyltransferase | Glycerol 3-phosphate + Stearoyl-CoA (n-C18:0CoA) -> 1-octadecanoyl-sn-glycerol 3-phosphate + CoA | cytosol | - | (WP_002085555.1 or WP_002014306.1) or (IC3_RS11690 and IC3_RS10000) | -
Stearoyl-UDP-glucosyltransferase monoglucosyl | 1,2-Diacyl-sn-glycerol (dioctadecanoyl, n-C18:0) + UDPglucose -> H+ + Monoglucosyl-1,2 distearoylglycerol + UDP | cytosol | - | IC3_RS26820 | -
Stearoyl-UDP-glucosyltransferase diglucosyl | Monoglucosyl-1,2 distearoylglycerol + UDPglucose -> Diglucosyl-1,2 distearoylglycerol + H+ + UDP | cytosol | - | IC3_RS26820 | -
stearoyl-lipoteichoic acid synthesis (n=24), linked, unsubstituted | 24 CDPglycerol + Diglucosyl-1,2 distearoylglycerol <-> 24 CMP + 24 H+ + Stearoyllipoteichoic acid (n=24), linked, unsubstituted | cytosol | 2.7.8.12 | IC3_RS20815 | -
Stearoyl-lipoteichoic acsd synthesis n=24 linked glucose substituted | Stearoyllipoteichoic acid (n=24), linked, unsubstituted + 24 UDPglucose <-> 24 H+ + Stearoyllipoteichoic acid (n=24), linked, glucose substituted + 24 UDP | cytosol | - | IC3_RS20100 | -
Stearoyl-lipoteichoic acid synthesis n=24 unlinked D-alanine substituted | 24 D-alanine + 24 ATP + Stearoyllipoteichoic acid (n=24), linked, unsubstituted -> 24 AMP + 24 H2O + 24 Diphosphate + Stearoyllipoteichoic acid (n=24), linked, D-alanine substituted | cytosol | - | IC3_RS02940 or IC3_RS18445 | -
stearoyl-lipoteichoic acid synthesis (n=24), linked, N-acetylglucosamine substituted | Stearoyllipoteichoic acid (n=24), linked, unsubstituted + 24 UDP-N-acetyl-alpha-D-glucosamine(2-) <-> 24 H+ + Stearoyllipoteichoic acid (n=24), linked, N-acetyl-D-glucosamine + 24 UDP | cytosol | 2.7.8.- | IC3_RS21160 | -
Tetradecanoyl-CoA(myristoyl)-glycerol-3-phosphate O-acyltransferase | Glycerol 3-phosphate + Tetradecanoyl-CoA (n-C14:0CoA) <-> 1-tetradecanoyl-sn-glycerol 3-phosphate + CoA | cytosol | - | (WP_002014306.1 or WP_002085555.1) or (IC3_RS11690 and IC3_RS10000) | -
DTDP-4-Dehydrorhamnose 3, 5-Epimerase | dTDP-4-dehydro-6-deoxy-alpha-D-glucose(2-) -> dTDP-4-dehydro-6-deoxy-L-mannose(2-) | cytosol | 5.1.3.13 | WP_002011381.1 or IC3_RS02185 | -
anteisopentadecanoyl-lipoteichoic acid synthesis (n=24), linked, unsubstituted | 24 CDPglycerol + Diglucosyl-1,2 dianteisopentadecanoylglycerol <-> Anteisopentadecanoyllipoteichoic acid (n=24), linked, unsubstituted + 24 CMP + 24 H+ | cytosol | 2.7.8.12 | IC3_RS20815 | -
Anteisopentadecanoyl-lipoteichoic acid synthesis n=24 linked glucose substituted | Anteisopentadecanoyllipoteichoic acid (n=24), linked, unsubstituted + 24 UDPglucose <-> Anteisopentadecanoyllipoteichoic acid (n=24), linked, glucose substituted + 24 H+ + 24 UDP | cytosol | - | IC3_RS20100 | -
Anteisopentadecanoyl-lipoteichoic acid synthesis n=24 unlinked D-alanine substituted | Anteisopentadecanoyllipoteichoic acid (n=24), linked, unsubstituted + 24 D-alanine + 24 ATP -> Anteisopentadecanoyllipoteichoic acid (n=24), linked, D-alanine substituted + 24 AMP + 24 H2O + 24 Diphosphate | cytosol | - | IC3_RS18445 or IC3_RS02940 | -
anteisopentadecanoyl-lipoteichoic acid synthesis (n=24), linked, N-acetylglucosamine substituted | Anteisopentadecanoyllipoteichoic acid (n=24), linked, unsubstituted + 24 UDP-N-acetyl-alpha-D-glucosamine(2-) <-> Anteisopentadecanoyllipoteichoic acid (n=24), linked, N-acetyl-D-glucosamine + 24 H+ + 24 UDP | cytosol | 2.7.8.- | IC3_RS21160 | -
anteisoheptadecanoyl-lipoteichoic acid synthesis (n=24), linked, unsubstituted | 24 CDPglycerol + Diglucosyl-1,2 dianteisoheptadecanoylglycerol <-> Anteisoheptadecanoyllipoteichoic acid (n=24), linked, unsubstituted + 24 CMP + 24 H+ | cytosol | 2.7.8.12 | IC3_RS20815 | -
Anteisoheptadecanoyl-lipoteichoic acid synthesis n=24 linked glucose substituted | Anteisoheptadecanoyllipoteichoic acid (n=24), linked, unsubstituted + 24 UDPglucose <-> Anteisoheptadecanoyllipoteichoic acid (n=24), linked, glucose substituted + 24 H+ + 24 UDP | cytosol | - | IC3_RS20100 | -
Anteisoheptadecanoyl-lipoteichoic acid synthesis n=24 unlinked D-alanine substituted | Anteisoheptadecanoyllipoteichoic acid (n=24), linked, unsubstituted + 24 D-alanine + 24 ATP -> Anteisoheptadecanoyllipoteichoic acid (n=24), linked, D-alanine substituted + 24 AMP + 24 H2O + 24 Diphosphate | cytosol | - | IC3_RS02940 or IC3_RS18445 | -
anteisoheptadecanoyl-lipoteichoic acid synthesis (n=24), linked, N-acetylglucosamine substituted | Anteisoheptadecanoyllipoteichoic acid (n=24), linked, unsubstituted + 24 UDP-N-acetyl-alpha-D-glucosamine(2-) <-> Anteisoheptadecanoyllipoteichoic acid (n=24), linked, N-acetyl-D-glucosamine + 24 H+ + 24 UDP | cytosol | 2.7.8.- | IC3_RS21160 | -
UDP-N-acetylenolpyruvoylglucosamine reductase | H+ + NADPH + UDP-N-acetyl-3-O-(1-carboxyvinyl)-D-glucosamine -> NADP+ + UDP-N-acetylmuramate | cytosol | 1.1.1.158 | IC3_RS04190 or IC3_RS21670 or WP_002086502.1 or WP_002089496.1 or IC3_RS11980 or WP_002014734.1 | -
UDP-N-acetylmuramoyl-L-alanine synthetase | L-alanine + ATP + UDP-N-acetylmuramate -> ADP + H+ + phosphate + UDP-N-acetylmuramoyl-L-alanine | cytosol | 6.3.2.8 | IC3_RS15700 or WP_002088500.1 | -
UDP-N-acetylmuramoyl-L-alanyl-D-glutamate synthetase | ATP + D-Glutamate + UDP-N-acetylmuramoyl-L-alanine -> ADP + H+ + phosphate + UDP-N-acetylmuramoyl-L-alanyl-D-glutamate | cytosol | 6.3.2.9 | WP_002088271.1 or IC3_RS11995 | -
UDP-N-acetylmuramoyl-L-alanyl-D-glutamate:L-lysine ligase | ATP + L-lysine + UDP-N-acetylmuramoyl-L-alanyl-D-glutamate <-> ADP + H+ + phosphate + UDP-N-acetylmuramoyl-L-alanyl-alpha-D-glutamyl-L-lysine | cytosol | - | WP_002034038.1 or IC3_RS13770 or WP_002015096.1 | -
UDP-N-acetylmuramoyl-L-alanyl-D-glutamyl-meso-2,6-diaminopimelate synthetase | meso-2,6-Diaminoheptanedioate + ATP + UDP-N-acetylmuramoyl-L-alanyl-D-glutamate -> ADP + H+ + phosphate + UDP-N-acetylmuramoyl-L-alanyl-D-gamma-glutamyl-meso-2,6-diaminopimelate | cytosol | 6.3.2.13 | IC3_RS12005 | -
UDP-N-acetylmuramoyl-L-alanyl-D-glutamyl-meso-2,6-diaminopimeloyl-D-alanyl-D-alanine synthetase | D-Alanyl-D-alanine + ATP + UDP-N-acetylmuramoyl-L-alanyl-D-gamma-glutamyl-meso-2,6-diaminopimelate -> ADP + H+ + phosphate + UDP-N-acetylmuramoyl-L-alanyl-D-glutamyl-meso-2,6-diaminopimeloyl-D-alanyl-D-alanine | cytosol | 6.3.2.15 | IC3_RS18275 | -
Undecaprenyl diphosphate synthase | Farnesyl diphosphate + 8 Isopentenyl diphosphate -> 8 Diphosphate + Undecaprenyl diphosphate | cytosol | 2.5.1.31 | IC3_RS11540 | -
URFGTT | 2-Octaprenyl-6-methoxy-1,4-benzoquinone + S-Adenosyl-L-methionine -> 2-Octaprenyl-3-methyl-6-methoxy-1,4-benzoquinone + S-Adenosyl-L-homocysteine + H+ | cytosol | 2.1.1.- | 718224.3.1242_13.peg or 718224.3.1791_13.peg | -

Genes: IC3_RS21160, WP_002087315.1, WP_001225455.1, IC3_RS00840, IC3_RS02940, IC3_RS18445, IC3_RS02955, IC3_RS02950, WP_002011622.1, IC3_RS23475, WP_002090067.1, IC3_RS02945, WP_002034038.1, IC3_RS13770, WP_002015096.1, WP_002014738.1, IC3_RS12000, IC3_RS20815, IC3_RS10565, IC3_RS26020, WP_002091361.1, 718224.3.5967_5_4.peg, IC3_RS10630, WP_002014306.1, WP_002085555.1, IC3_RS10000, IC3_RS11690, IC3_RS26820, IC3_RS03820, IC3_RS23065, IC3_RS01465, IC3_RS20330, IC3_RS07110, IC3_RS03345, 718224.3.5765_3.peg, IC3_RS20100, WP_002090920.1, WP_002011381.1, IC3_RS02185, IC3_RS20835, IC3_RS20830, IC3_RS12005, WP_002088634.1, IC3_RS11985, WP_002088269.1, IC3_RS10885, IC3_RS13715, WP_002088003.1, WP_002088271.1, IC3_RS11995, IC3_RS15700, WP_002088500.1, IC3_RS04190, IC3_RS21670, WP_002086502.1, WP_002089496.1, IC3_RS11980, WP_002014734.1, WP_033708599.1, IC3_RS28665, WP_002086752.1, IC3_RS25230, WP_002091686.1, WP_002085252.1, IC3_RS03010, IC3_RS19475, IC3_RS11540, IC3_RS18275, 718224.3.1242_13.peg, 718224.3.1791_13.peg